One subsystem of The Consensus Genome-Scale Metabolic Model of Yeast (hongzhonglu/digital_cell_course), a genome-scale metabolic model of Saccharomyces cerevisiae S288C: 14 reactions and 4 genes.

1. elongase II or III (3-oxoicosanoyl-CoA), EC 2.3.1.199
   malonyl-CoA + H+ + stearoyl-CoA → CO2 + CoA + 3-oxoicosanoyl-CoA  (endoplasmic reticulum membrane)
   Genes: ELO2 or ELO3
   Evidence: PMID 22345606

2. B-ketoacyl-CoA reductase (3-hydroxyicosanoyl-CoA), EC 1.1.1.330
   H+ + 3-oxoicosanoyl-CoA + NADPH → NADP(+) + 3-hydroxyicosanoyl-CoA  (endoplasmic reticulum membrane)
   Genes: IFA38
   Evidence: PMID 22345606

3. elongase II or III (3-oxodocosanoyl-CoA), EC 2.3.1.199
   malonyl-CoA + H+ + icosanoyl-CoA → CO2 + CoA + 3-oxodocosanoyl-CoA  (endoplasmic reticulum membrane)
   Genes: ELO2 or ELO3
   Evidence: PMID 22345606

4. B-ketoacyl-CoA reductase (3-hydroxydocosanoyl-CoA), EC 1.1.1.330
   H+ + 3-oxodocosanoyl-CoA + NADPH → NADP(+) + 3-hydroxydocosanoyl-CoA  (endoplasmic reticulum membrane)
   Genes: IFA38
   Evidence: PMID 22345606

5. elongase II or III (3-oxotetracosanoyl-CoA), EC 2.3.1.199
   malonyl-CoA + H+ + docosanoyl-CoA → CO2 + CoA + 3-oxotetracosanoyl-CoA  (endoplasmic reticulum membrane)
   Genes: ELO2 or ELO3
   Evidence: PMID 22345606

6. B-ketoacyl-CoA reductase (3-hydroxytetracosanoyl-CoA), EC 1.1.1.330
   H+ + 3-oxotetracosanoyl-CoA + NADPH → NADP(+) + 3-hydroxytetracosanoyl-CoA  (endoplasmic reticulum membrane)
   Genes: IFA38
   Evidence: PMID 22345606
   Note: MetaNetX ID curated (PR #220)

7. elongase III (3-oxohexacosanoyl-CoA), EC 2.3.1.199
   malonyl-CoA + H+ + tetracosanoyl-CoA → CO2 + CoA + 3-oxohexacosanoyl-CoA  (endoplasmic reticulum membrane)
   Genes: ELO3
   Evidence: PMID 22345606

8. B-ketoacyl-CoA reductase ((S)-3-hydroxyhexacosanoyl-CoA), EC 1.1.1.330
   H+ + 3-oxohexacosanoyl-CoA + NADPH → NADP(+) + (S)-3-hydroxyhexacosanoyl-CoA  (endoplasmic reticulum membrane)
   Genes: IFA38
   Evidence: PMID 22345606

9. B-ketoacyl-CoA reductase ((S)-3-hydroxytetradecanoyl-CoA), EC 1.1.1.330
   H+ + 3-oxotetradecanoyl-CoA + NADPH → NADP(+) + (S)-3-hydroxytetradecanoyl-CoA  (endoplasmic reticulum membrane)
   Genes: IFA38
   Evidence: PMID 22345606

10. B-ketoacyl-CoA reductase ((S)-3-hydroxypalmitoyl-CoA), EC 1.1.1.330
   H+ + 3-oxopalmitoyl-CoA + NADPH → NADP(+) + (S)-3-hydroxypalmitoyl-CoA  (endoplasmic reticulum membrane)
   Genes: IFA38
   Evidence: PMID 22345606

11. B-ketoacyl-CoA reductase (3-hydroxyoctadecanoyl-CoA), EC 1.1.1.330
   H+ + 3-oxooctadecanoyl-CoA + NADPH → NADP(+) + 3-hydroxyoctadecanoyl-CoA  (endoplasmic reticulum membrane)
   Genes: IFA38
   Evidence: PMID 22345606

12. palmitoyl-CoA desaturase (n-C16:0CoA -> n-C16:1CoA), ER membrane, EC 1.14.19.1
   H+ + palmitoyl-CoA + oxygen + NADH → 2 H2O + palmitoleoyl-CoA(4-) + NAD  (endoplasmic reticulum membrane)
   Genes: OLE1
   Evidence: PMID 22345606

13. stearoyl-CoA desaturase (n-C18:0CoA -> n-C18:1CoA), ER membrane, EC 1.14.19.1
   H+ + stearoyl-CoA + oxygen + NADH → 2 H2O + NAD + oleoyl-CoA  (endoplasmic reticulum membrane)
   Genes: OLE1
   Evidence: PMID 22345606

14. palmitoyl-CoA hydrolase, EC 3.1.2.-, 3.1.2.2
   H2O + trans-2,cis-9-octadecadienoyl-CoA → CoA + H+ + (9Z,12Z)-octadecadienoate  (cytoplasm)
   Note: metabolites observed in metabolomics data (PR #156)

Subsystem: Biosynthesis of unsaturated fatty acids